Glutathione metabolism in Campylobacter jejuni subsp. jejuni M1
Subsystem of 645464.3 (emmamglass/Bacterial_Pathogens_GENRE_Database), a genome-scale metabolic model of Campylobacter jejuni subsp. jejuni M1. It holds 9 reactions and 7 genes.
The model file names no subsystems; reactions are grouped by the subsystem or pathway that their identifiers have in BiGG, VMH, KEGG or MetaCyc, so a group may be only a fragment of its pathway.
The model names genes by KEGG entries, such as pls:VT03_29825. These are probably homologs, not this organism's own genes.

1. 5-OXOPROLINASE-(ATP-HYDROLYSING)-RXN (rxn30590_c), EC 3.5.2.9
   5-Oxoproline + 2 H2O + ATP ⇌ ADP + Phosphate + L-Glutamate + H+  (cytosol)
   Genes: pls:VT03_29825

2. (5-Glutamyl)-peptide:amino-acid 5-glutamyltransferase (rxn11997_c), EC 2.3.2.2
   R-S-Glutathione + H2O ⇌ R-S-Cysteinylglycine + L-Glutamate  (cytosol)
   Genes: cjm:CJM1_0038

3. Glutathione Gamma-Glutamylaminopeptidase (rxn33431_c), EC 2.3.2.2, 3.4.19.13
   H2O + GSH ⇌ L-Glutamate + Cys-Gly  (cytosol)
   Genes: cjm:CJM1_0038

4. L-cysteinylglycine dipeptidase (rxn32991_c), EC 3.4.11.1, 3.4.11.2, 3.4.11.23
   Cys-Gly + H2O ⇌ Glycine + L-Cysteine  (cytosol)
   Genes: cjm:CJM1_0954 or cju:C8J_0866 or cjm:CJM1_0955

5. Cytosol Aminopeptidase (rxn31689_c), EC 3.4.11.1, 3.4.11.2, 3.4.11.23
   R-S-Cysteinylglycine + H2O ⇌ R-S-Alanine + Glycine  (cytosol)
   Genes: cjm:CJM1_0954 or cju:C8J_0866 or cjm:CJM1_0955

6. Glutathione:L-Amino-Acid 5-Glutamyltransferase (rxn05952_c), EC 2.3.2.2
   L-Amino acid + GSH ⇌ (5-L-Glutamyl)-L-amino acid + Cys-Gly  (cytosol)
   Genes: cjm:CJM1_0038

7. Isocitrate Dehydrogenase (Nadp+) (rxn33806_c), EC 1.1.1.42
   NADP + Isocitrate → NADPH + CO2 + 2-Oxoglutarate  (cytosol)
   Genes: cju:C8J_0492

8. gamma-L-Glutamyl-L-cysteinyl-glycine:spermidine ligase (ADP-forming) (rxn01403_c), EC 6.3.1.8, 6.3.1.9
   ATP + GSH + Spermidine → Glutathionylspermidine + ADP + Phosphate + H+  (cytosol)
   Genes: hpit:NCTC13334_00926

9. gamma-L-Glutamyl-L-cysteinyl-glycine:spermidine amidase (rxn01404_c), EC 3.5.1.-, 3.5.1.78
   H2O + Glutathionylspermidine ⇌ GSH + Spermidine  (cytosol)
   Genes: hpit:NCTC13334_00926